Pathway: Glyoxylate and dicarboxylate metabolism - Salmonella enterica subsp. enterica serovar Paratyphi B
KEGG pathway spq00630
Organism: Salmonella enterica subsp. enterica serovar Paratyphi B (Prokaryotes > Bacteria > Enterobacteria > Salmonella)
The steps and any description are KEGG's general ones. This genome's genes are matched to them by orthology.
Class: Metabolism > Carbohydrate metabolism

Glyoxylate cycle (module M00012, complete in this genome):
Step 1: Acetyl-CoA + Oxaloacetate <=> Citrate. Citrate + CoA <=> Acetyl-CoA + H2O + Oxaloacetate (R00351, EC 2.3.3.1, 2.3.3.5). Catalysed by citrate synthase: SPAB_02803; 2-methylcitrate synthase: SPAB_03228.
Step 2: Citrate <=> cis-Aconitate. Citrate <=> cis-Aconitate + H2O (R01325, EC 4.2.1.3). Catalysed by aconitate hydratase: SPAB_01539; aconitate hydratase 2 / 2-methylisocitrate dehydratase: SPAB_00197.
Step 3: cis-Aconitate <=> Isocitrate. Isocitrate <=> cis-Aconitate + H2O (R01900, EC 4.2.1.3). Catalysed by aconitate hydratase: SPAB_01539; aconitate hydratase 2 / 2-methylisocitrate dehydratase: SPAB_00197.
Step 4: Isocitrate => Glyoxylate. Isocitrate <=> Succinate + Glyoxylate (R00479, EC 4.1.3.1). Catalysed by isocitrate/methylisocitrate lyase: SPAB_05177.
Step 5: Acetyl-CoA + Glyoxylate <=> (S)-Malate. (S)-Malate + CoA <=> Acetyl-CoA + H2O + Glyoxylate (R00472, EC 2.3.3.9). Catalysed by malate synthase: SPAB_05176.
Step 6: (S)-Malate <=> Oxaloacetate. (S)-Malate + NAD+ <=> Oxaloacetate + NADH + H+ (R00342, EC 1.1.1.37). Catalysed by malate dehydrogenase: SPAB_04185.

Further reactions:
* Acetyl-CoA => Acetoacetyl-CoA. 2 Acetyl-CoA <=> CoA + Acetoacetyl-CoA (R00238, EC 2.3.1.9). Catalysed by acetyl-CoA C-acetyltransferase: SPAB_03759.
* 2-Phosphoglycolate => Glycolate. 2-Phosphoglycolate + H2O <=> Glycolate + Orthophosphate (R01334, EC 3.1.3.18). Catalysed by phosphoglycolate phosphatase: SPAB_04333.
* Hydrogen peroxide => Oxygen. 2 Hydrogen peroxide <=> Oxygen + 2 H2O (R00009, EC 1.11.1.6). Catalysed by catalase: SPAB_02022.
* Glycine => L-Serine. 5,10-Methylenetetrahydrofolate + Glycine + H2O <=> Tetrahydrofolate + L-Serine (R00945, EC 2.1.2.1). Catalysed by glycine hydroxymethyltransferase: SPAB_00375.
* Hydroxypyruvate => D-Glycerate. D-Glycerate + NAD+ <=> Hydroxypyruvate + NADH + H+ (R01388, EC 1.1.1.81). Catalysed by glyoxylate/hydroxypyruvate/2-ketogluconate reductase: SPAB_04530; glyoxylate/hydroxypyruvate reductase: SPAB_02402.
* Hydroxypyruvate => D-Glycerate. D-Glycerate + NADP+ <=> Hydroxypyruvate + NADPH + H+ (R01392, EC 1.1.1.79, 1.1.1.81). Catalysed by glyoxylate/hydroxypyruvate/2-ketogluconate reductase: SPAB_04530; glyoxylate/hydroxypyruvate reductase: SPAB_02402.
* Glycine => Ammonia. Glycine + Tetrahydrofolate + NAD+ <=> 5,10-Methylenetetrahydrofolate + Ammonia + CO2 + NADH + H+ (R01221, EC 1.4.1.27). Catalysed by glycine cleavage system P protein (glycine dehydrogenase): SPAB_03802; dihydrolipoyl dehydrogenase: SPAB_00192; glycine cleavage system T protein (aminomethyltransferase): SPAB_03805; glycine cleavage system H protein: SPAB_03803.
* Glyoxylate => 2-Hydroxy-3-oxopropanoate. 2 Glyoxylate <=> 2-Hydroxy-3-oxopropanoate + CO2 (R00013, EC 4.1.1.47). Catalysed by tartronate-semialdehyde synthase: SPAB_03046.
* Formate <=> CO2. Formate + NAD+ <=> H+ + CO2 + NADH (R00519, EC 1.17.1.9). Catalysed by formate dehydrogenase iron-sulfur subunit: SPAB_04998; formate dehydrogenase subunit gamma: SPAB_04997.
* Glycolate <=> Glyoxylate. Glycolate + NADP+ <=> Glyoxylate + NADPH + H+ (R00465, EC 1.1.1.79). Catalysed by glyoxylate/hydroxypyruvate/2-ketogluconate reductase: SPAB_04530; glyoxylate/hydroxypyruvate reductase: SPAB_02402.
* L-Glutamate => L-Glutamine. ATP + L-Glutamate + Ammonia <=> ADP + Orthophosphate + L-Glutamine (R00253, EC 6.3.1.2). Catalysed by glutamine synthetase: SPAB_04970.
* Hydroxypyruvate <=> 2-Hydroxy-3-oxopropanoate (R01394, EC 5.3.1.22). Catalysed by hydroxypyruvate isomerase: SPAB_03045.
* D-Glycerate <=> 2-Hydroxy-3-oxopropanoate. D-Glycerate + NAD+ <=> 2-Hydroxy-3-oxopropanoate + NADH + H+ (R01745, EC 1.1.1.60). Catalysed by 2-hydroxy-3-oxopropionate reductase: SPAB_03044, SPAB_04054.
* D-Glycerate <=> 2-Hydroxy-3-oxopropanoate. D-Glycerate + NADP+ <=> 2-Hydroxy-3-oxopropanoate + NADPH + H+ (R01747, EC 1.1.1.60). Catalysed by 2-hydroxy-3-oxopropionate reductase: SPAB_03044, SPAB_04054.
* D-Glycerate => 2-Phospho-D-glycerate. D-Glycerate + ATP <=> 2-Phospho-D-glycerate + ADP (R08572, EC 2.7.1.165). Catalysed by glycerate 2-kinase: SPAB_00457, SPAB_03039, SPAB_03680, SPAB_04053.
* Acetate => Acetyl-CoA. ATP + Acetate + CoA <=> AMP + Diphosphate + Acetyl-CoA (R00235, EC 6.2.1.1). Catalysed by acetyl-CoA synthetase: SPAB_05270.
* (R,R)-Tartaric acid <=> Oxaloacetate. (R,R)-Tartaric acid <=> Oxaloacetate + H2O (R00339, EC 4.2.1.32). Catalysed by L(+)-tartrate dehydratase alpha subunit: SPAB_04181; L(+)-tartrate dehydratase beta subunit: SPAB_04180.
* 4-Hydroxy-2-oxoglutarate <=> Pyruvate + Glyoxylate (R00470, EC 4.1.3.42). Catalysed by 2-dehydro-3-deoxyphosphogluconate aldolase / (4S)-4-hydroxy-2-oxoglutarate aldolase: SPAB_01285.
* N-Formylderivatives => Formate. 10-Formyltetrahydrofolate + H2O <=> Formate + Tetrahydrofolate (R00944, EC 3.5.1.10). Catalysed by formyltetrahydrofolate deformylase: SPAB_01485.
* Ethylene glycol <=> Glycolaldehyde. Ethylene glycol + NAD+ <=> Glycolaldehyde + NADH + H+ (R01781, EC 1.1.1.77). Catalysed by lactaldehyde reductase: SPAB_03699.

Modules complete in this genome:
* Glyoxylate cycle (M00012)
* Glycine cleavage system (M00621)
